Galactolipids metabolism in an organism or community that the file does not name
Subsystem of bg11-EX_photon_e:95.61-wt_30Context_Model (extrevaro/e-merlin), a genome-scale metabolic model of an organism or community that the file does not name. It holds 23 reactions and 2 genes.
The model file names no subsystems; reactions are grouped by the subsystem or pathway that their identifiers have in BiGG, VMH, KEGG or MetaCyc, so a group may be only a fragment of its pathway.

reaction | equation | compartment | EC | gene rule | PMID
UDPgalactose 1,2-diacylglycerol 3-beta-D-galactosyltransferase (n-C16 0) | UDPgalactose + 1,2-Diacyl-sn-glycerol (dihexadecanoyl, n-C16:0) -> H+ + 1,2-Diacyl-3-beta-D-galactosyl-sn-glycerol (n-C16) + UDP C9H11N2O12P2 | cytosol | - | SGL_RS09310 | -
Digalactosyldiacylglycerol synthase (n-C16 0) | UDPgalactose + 1,2-Diacyl-3-beta-D-galactosyl-sn-glycerol (n-C16) -> Digalactosyl-diacylglycerol(n-C16) + UDP C9H11N2O12P2 | cytosol | - | SGL_RS09310 | -
UDPgalactose 1,2-diacylglycerol 3-beta-D-galactosyltransferase (n-C16 1) | UDPgalactose + 1,2-Diacyl-sn-glycerol (dihexadec-9-enoyl, n-C16:1) -> H+ + UDP C9H11N2O12P2 + 1,2-Diacyl-3-beta-D-galactosyl-sn-glycerol (n-C16 1) | cytosol | - | SGL_RS09310 | -
Digalactosyldiacylglycerol synthase (n-C16 1) | UDPgalactose + 1,2-Diacyl-3-beta-D-galactosyl-sn-glycerol (n-C16 1) -> Digalactosyl-diacylglycerol(n-C16 1) + UDP C9H11N2O12P2 | cytosol | - | SGL_RS09310 | -
UDPgalactose 1,2-diacylglycerol 3-beta-D-galactosyltransferase (n-C18 0) | UDPgalactose + 1,2-Diacyl-sn-glycerol (dioctadecanoyl, n-C18:0) -> H+ + 1,2-Diacyl-3-beta-D-galactosyl-sn-glycerol (n-C18 0) + UDP C9H11N2O12P2 | cytosol | - | SGL_RS09310 | -
Digalactosyldiacylglycerol synthase (n-C18 0) | 1,2-Diacyl-3-beta-D-galactosyl-sn-glycerol (n-C18 0) + UDPgalactose -> Digalactosyl-diacylglycerol(n-C18 0) + UDP C9H11N2O12P2 | cytosol | - | SGL_RS09310 | -
UDPgalactose 1,2-diacylglycerol 3-beta-D-galactosyltransferase (n-C18 1) | UDPgalactose + 1,2-Diacyl-sn-glycerol (dioctadec-11-enoyl, n-C18:1) -> H+ + 1,2-Diacyl-3-beta-D-galactosyl-sn-glycerol (n-C18 1) + UDP C9H11N2O12P2 | cytosol | - | SGL_RS09310 | -
Digalactosyldiacylglycerol synthase (n-C18 1) | 1,2-Diacyl-3-beta-D-galactosyl-sn-glycerol (n-C18 1) + UDPgalactose -> Digalactosyl-diacylglycerol(n-C18 1) + UDP C9H11N2O12P2 | cytosol | - | SGL_RS09310 | -
Phosphatidate phosphatase (n-C18 1) | H2O + 1,2-dioctadec-9-enoyl-sn-glycerol 3-phosphate -> Phosphate + 1,2-Diacyl-sn-glycerol (dioctadec-9-enoyl, n-C18 1) | cytosol | - | SGL_RS14980 | -
UDPgalactose 1,2-diacylglycerol 3-beta-D-galactosyltransferase (n-C18 1) | UDPgalactose + 1,2-Diacyl-sn-glycerol (dioctadec-9-enoyl, n-C18 1) -> H+ + 1,2-Diacyl-3-beta-D-galactosyl-sn-glycerol (n-C18 1) + UDP C9H11N2O12P2 | cytosol | - | SGL_RS09310 | -
Digalactosyldiacylglycerol synthase (n-C18 1) | 1,2-Diacyl-3-beta-D-galactosyl-sn-glycerol (n-C18 1) + UDPgalactose -> Digalactosyl-diacylglycerol(n-C18 1) + UDP C9H11N2O12P2 | cytosol | - | SGL_RS09310 | -
Phosphatidate phosphatase (n-C18 2) | H2O + 1,2-dioctadec-9-12-dienoyl-sn-glycerol 3-phosphate -> Phosphate + 1,2-Diacyl-sn-glycerol (dioctadec-9-12-dienoyl, n-C18 2) | cytosol | - | SGL_RS14980 | -
UDPgalactose 1,2-diacylglycerol 3-beta-D-galactosyltransferase (n-C18 2) | UDPgalactose + 1,2-Diacyl-sn-glycerol (dioctadec-9-12-dienoyl, n-C18 2) -> H+ + 1,2-Diacyl-3-beta-D-galactosyl-sn-glycerol (n-C18 2) + UDP C9H11N2O12P2 | cytosol | - | SGL_RS09310 | -
Digalactosyldiacylglycerol synthase (n-C18 2) | 1,2-Diacyl-3-beta-D-galactosyl-sn-glycerol (n-C18 2) + UDPgalactose -> Digalactosyl-diacylglycerol(n-C18 2) + UDP C9H11N2O12P2 | cytosol | - | SGL_RS09310 | -
Phosphatidate phosphatase (n-C18 3) | H2O + 1,2-dioctadec-6-9-12-trienoyl-sn-glycerol 3-phosphate -> Phosphate + 1,2-Diacyl-sn-glycerol (dioctadec-6-9-12-trienoyl, n-C18 3) | cytosol | - | SGL_RS14980 | -
UDPgalactose 1,2-diacylglycerol 3-beta-D-galactosyltransferase (n-C18 3) | UDPgalactose + 1,2-Diacyl-sn-glycerol (dioctadec-6-9-12-trienoyl, n-C18 3) -> H+ + 1,2-Diacyl-3-beta-D-galactosyl-sn-glycerol (n-C18 3) + UDP C9H11N2O12P2 | cytosol | - | SGL_RS09310 | -
Digalactosyldiacylglycerol synthase (n-C18 3) | 1,2-Diacyl-3-beta-D-galactosyl-sn-glycerol (n-C18 3) + UDPgalactose -> Digalactosyl-diacylglycerol(n-C18 3) + UDP C9H11N2O12P2 | cytosol | - | SGL_RS09310 | -
Phosphatidate phosphatase (n-C18 3) | H2O + 1,2-dioctadec-9-12-15-trienoyl-sn-glycerol 3-phosphate -> Phosphate + 1,2-Diacyl-sn-glycerol (dioctadec-9-12-15-trienoyl, n-C18 3) | cytosol | - | SGL_RS14980 | -
UDPgalactose 1,2-diacylglycerol 3-beta-D-galactosyltransferase (n-C18 3) | UDPgalactose + 1,2-Diacyl-sn-glycerol (dioctadec-9-12-15-trienoyl, n-C18 3) -> H+ + 1,2-Diacyl-3-beta-D-galactosyl-sn-glycerol (n-C18 3) + UDP C9H11N2O12P2 | cytosol | - | SGL_RS09310 | -
Digalactosyldiacylglycerol synthase (n-C18 3) | 1,2-Diacyl-3-beta-D-galactosyl-sn-glycerol (n-C18 3) + UDPgalactose -> Digalactosyl-diacylglycerol(n-C18 3) + UDP C9H11N2O12P2 | cytosol | - | SGL_RS09310 | -
Phosphatidate phosphatase (n-C18 4) | H2O + 1,2-dioctadec-6-9-12-15-tetraenoyl-sn-glycerol 3-phosphate -> Phosphate + 1,2-Diacyl-sn-glycerol (dioctadec-6-9-12-15-tetraenoyl, n-C18 4) | cytosol | - | SGL_RS14980 | -
UDPgalactose 1,2-diacylglycerol 3-beta-D-galactosyltransferase (n-C18 4) | UDPgalactose + 1,2-Diacyl-sn-glycerol (dioctadec-6-9-12-15-tetraenoyl, n-C18 4) -> H+ + 1,2-Diacyl-3-beta-D-galactosyl-sn-glycerol (n-C18 4) + UDP C9H11N2O12P2 | cytosol | - | SGL_RS09310 | -
Digalactosyldiacylglycerol synthase (n-C18 4) | 1,2-Diacyl-3-beta-D-galactosyl-sn-glycerol (n-C18 4) + UDPgalactose -> Digalactosyl-diacylglycerol(n-C18 4) + UDP C9H11N2O12P2 | cytosol | - | SGL_RS09310 | -

Genes: SGL_RS09310, SGL_RS14980